Fatty acid biosynthesis (even-chain) in Homo sapiens
Subsystem of blankName (saracardoso/Metabolic_Models), a genome-scale metabolic model of Homo sapiens. It holds 30 reactions and 6 genes.

1. MAR02152, EC 2.3.1.85, 2.3.1.179
   acetyl-[ACP] + H+ + malonyl-[ACP] -> [ACP] + acetoacetyl-[ACP] + CO2  (cytosol)
   Genes: OXSM or FASN
   Evidence: PMID 11750882, 4452359, 6137188, 7567999, 7834997, 8962082

2. MAR02153, EC 2.3.1.85, 2.3.1.86, 1.1.1.100
   acetoacetyl-[ACP] + H+ + NADPH -> (R)-3-hydroxybutanoyl-[ACP] + NADP+  (cytosol)
   Genes: FASN
   Evidence: PMID 11750882, 4452359, 6137188, 7567999, 7834997, 8962082

3. MAR02154, EC 2.3.1.85, 4.2.1.59
   (R)-3-hydroxybutanoyl-[ACP] -> but-2-enoyl-[ACP] + H2O  (cytosol)
   Genes: FASN
   Evidence: PMID 6137188, 8962082

4. MAR02155, EC 2.1.3.85, 1.3.1.39
   but-2-enoyl-[ACP] + H+ + NADPH -> butyryl-[ACP] + NADP+  (cytosol)
   Genes: PECR or MECR or FASN

5. MAR02156, EC 2.3.1.85, 2.3.1.41, 2.3.1.179
   butyryl-[ACP] + H+ + malonyl-[ACP] -> [ACP] + 3-oxohexanoyl-[ACP] + CO2  (cytosol)
   Genes: OXSM or FASN
   Evidence: PMID 11750882, 4452359, 6137188, 7567999, 7834997, 8962082

6. MAR02157, EC 2.3.1.85, 2.3.1.86, 1.1.1.100
   3-oxohexanoyl-[ACP] + H+ + NADPH -> D-3-hydroxyhexanoyl-[ACP] + NADP+  (cytosol)
   Genes: FASN
   Evidence: PMID 11750882, 4452359, 6137188, 7567999, 7834997, 8962082

7. MAR02158, EC 2.3.1.85, 4.2.1.59
   D-3-hydroxyhexanoyl-[ACP] -> (2E)-hexenoyl-[ACP] + H2O  (cytosol)
   Genes: FASN
   Evidence: PMID 7567999

8. MAR02159, EC 2.3.1.85, 1.3.1.39
   (2E)-hexenoyl-[ACP] + H+ + NADPH -> hexanoyl-[ACP] + NADP+  (cytosol)
   Genes: FASN
   Evidence: PMID 7567999

9. MAR02160, EC 2.3.1.85, 2.3.1.41, 2.3.1.179
   H+ + hexanoyl-[ACP] + malonyl-[ACP] -> [ACP] + 3-oxooctanoyl-[ACP] + CO2  (cytosol)
   Genes: OXSM or FASN
   Evidence: PMID 11750882, 4452359, 6137188, 7567999, 7834997, 8962082

10. MAR02161, EC 2.3.1.85, 2.3.1.86, 1.1.1.100
   3-oxooctanoyl-[ACP] + H+ + NADPH -> (R)-3-hydroxyoctanoyl-[ACP] + NADP+  (cytosol)
   Genes: FASN
   Evidence: PMID 11750882, 4452359, 6137188, 7567999, 7834997, 8962082

11. MAR02162, EC 2.3.1.85, 4.2.1.59
   (R)-3-hydroxyoctanoyl-[ACP] -> (2E)-octenoyl-[ACP] + H2O  (cytosol)
   Genes: FASN
   Evidence: PMID 7567999

12. MAR02163, EC 2.3.1.85, 1.3.1.39
   (2E)-octenoyl-[ACP] + H+ + NADPH -> NADP+ + octanoyl-[ACP]  (cytosol)
   Genes: FASN
   Evidence: PMID 7567999

13. MAR02164, EC 2.3.1.85, 2.3.1.41, 2.3.1.179
   H+ + malonyl-[ACP] + octanoyl-[ACP] -> [ACP] + 3-oxodecanoyl-[ACP] + CO2  (cytosol)
   Genes: OXSM or FASN
   Evidence: PMID 11750882, 4452359, 6137188, 7567999, 7834997, 8962082

14. MAR02165, EC 2.3.1.85, 2.3.1.86, 1.1.1.100
   3-oxodecanoyl-[ACP] + H+ + NADPH -> (R)-3-hydroxydecanoyl-[ACP] + NADP+  (cytosol)
   Genes: FASN
   Evidence: PMID 11750882, 4452359, 6137188, 7567999, 7834997, 8962082

15. MAR02166, EC 2.3.1.85, 4.2.1.59
   (R)-3-hydroxydecanoyl-[ACP] -> (2E)-decenoyl-[ACP] + H2O  (cytosol)
   Genes: FASN
   Evidence: PMID 7567999

16. MAR02167, EC 2.3.1.85, 1.3.1.39
   (2E)-decenoyl-[ACP] + H+ + NADPH -> decanoyl-[ACP] + NADP+  (cytosol)
   Genes: FASN
   Evidence: PMID 7567999

17. MAR02168, EC 2.3.1.85, 2.3.1.41, 2.3.1.179
   decanoyl-[ACP] + H+ + malonyl-[ACP] -> [ACP] + 3-oxododecanoyl-[ACP] + CO2  (cytosol)
   Genes: OXSM or FASN
   Evidence: PMID 11750882, 4452359, 6137188, 7567999, 7834997, 8962082

18. MAR02169, EC 2.3.1.85, 2.3.1.86, 1.1.1.100
   3-oxododecanoyl-[ACP] + H+ + NADPH -> D-3-hydroxydodecanoyl-[ACP] + NADP+  (cytosol)
   Genes: FASN
   Evidence: PMID 11750882, 4452359, 6137188, 7567999, 7834997, 8962082

19. MAR02170, EC 2.3.1.85, 4.2.1.59
   D-3-hydroxydodecanoyl-[ACP] -> (2E)-dodecenoyl-[ACP] + H2O  (cytosol)
   Genes: FASN
   Evidence: PMID 7567999

20. MAR02171, EC 2.3.1.85, 1.3.1.39
   (2E)-dodecenoyl-[ACP] + H+ + NADPH -> dodecanoyl-[ACP] + NADP+  (cytosol)
   Genes: FASN
   Evidence: PMID 7567999

21. MAR02173, EC 2.3.1.85, 2.3.1.41, 2.3.1.179
   dodecanoyl-[ACP] + H+ + malonyl-[ACP] -> [ACP] + 3-oxotetradecanoyl-[ACP] + CO2  (cytosol)
   Genes: OXSM or FASN
   Evidence: PMID 11750882, 4452359, 6137188, 7567999, 7834997, 8962082

22. MAR02174, EC 2.3.1.85, 2.3.1.86, 1.1.1.100
   3-oxotetradecanoyl-[ACP] + H+ + NADPH -> HMA + NADP+  (cytosol)
   Genes: FASN
   Evidence: PMID 11750882, 4452359, 6137188, 7567999, 7834997, 8962082

23. MAR02175, EC 2.3.1.85, 4.2.1.59
   HMA -> (2E)-tetradecenoyl-[ACP] + H2O  (cytosol)
   Genes: FASN
   Evidence: PMID 7567999

24. MAR02176, EC 2.3.1.85, 1.3.1.39
   (2E)-tetradecenoyl-[ACP] + H+ + NADPH -> NADP+ + tetradecanoyl-[ACP]  (cytosol)
   Genes: FASN
   Evidence: PMID 7567999

25. MAR02178, EC 2.3.1.85, 2.3.1.41, 2.3.1.179
   H+ + malonyl-[ACP] + tetradecanoyl-[ACP] -> [ACP] + 3-oxohexadecanoyl-[ACP] + CO2  (cytosol)
   Genes: OXSM or FASN
   Evidence: PMID 11750882, 4452359, 6137188, 7567999, 7834997, 8962082

26. MAR02179, EC 2.3.1.85, 2.3.1.86, 1.1.1.100
   3-oxohexadecanoyl-[ACP] + H+ + NADPH -> (R)-3-hydroxypalmitoyl-[ACP] + NADP+  (cytosol)
   Genes: FASN
   Evidence: PMID 11750882, 4452359, 6137188, 7567999, 7834997, 8962082

27. MAR02180, EC 2.3.1.85, 4.2.1.59
   (R)-3-hydroxypalmitoyl-[ACP] -> (2E)-hexadecenoyl-[ACP] + H2O  (cytosol)
   Genes: FASN
   Evidence: PMID 7567999

28. MAR02181, EC 2.3.1.85, 1.3.1.39
   (2E)-hexadecenoyl-[ACP] + H+ + NADPH -> hexadecanoyl-[ACP] + NADP+  (cytosol)
   Genes: FASN
   Evidence: PMID 7567999

29. MAR04156, EC 6.4.1.2
   acetyl-CoA + ATP + HCO3- -> ADP + H+ + malonyl-CoA + Pi  (cytosol)
   Genes: ACACB or ACACA
   Evidence: PMID 7732023, 16854592, 18455495, 10677481, 16721829, 17126822, 235695, 24055, 6116153, 6116159, 6116163, 6138355, 7732023, 9099716

30. MAR04295, EC 6.4.1.2
   acetyl-CoA + ATP + HCO3- -> ADP + H+ + malonyl-CoA + Pi  (mitochondria)
   Genes: ACACB
   Evidence: PMID 10677481, 16721829, 17126822, 235695, 24055, 6116153, 6116159, 6116163, 6138355, 7732023, 9099716 Closed in the default model.

Genes: OXSM, FASN, PECR, MECR, ACACB, ACACA